Reactions with no subsystem in an organism or community that the file does not name (part 2 of 3)
Subsystem of caujManual5a (davinsaviro/21soilGEMs), a genome-scale metabolic model of an organism or community that the file does not name. It holds 346 reactions and 243 genes.

91. NADH:(quinone-acceptor) oxidoreductase, EC 1.6.5.2
   NADH + H+ + Vitamin K <-> NAD+ + Reduced Vitamin K  (cytoplasm)
   Genes: Cau_ji_chr_0495 or Cau_ji_chr_4565
   Note: Included by getKEGGModelForOrganism (using HMMs)

92. L-leucyl-tRNA(Leu):protein leucyltransferase, EC 2.3.2.6
   Protein + L-Leucyl-tRNA <-> tRNA(Leu) + L-Leucyl-protein  (cytoplasm)
   Genes: Cau_ji_chr_2204
   Note: Included by getKEGGModelForOrganism (using HMMs)

93. L-leucyl-tRNA(Leu):[protein] N-terminal L-lysine leucyltransferase, EC 2.3.2.6
   L-Leucyl-tRNA + L-Lysyl-protein <-> tRNA(Leu) + L-Leucyl-L-lysyl-protein  (cytoplasm)
   Genes: Cau_ji_chr_2204
   Note: Included by getKEGGModelForOrganism (using HMMs)

94. L-leucyl-tRNA(Leu):[protein] N-terminal L-arginine leucyltransferase, EC 2.3.2.6
   L-Leucyl-tRNA + L-Arginyl-protein <-> tRNA(Leu) + L-Leucyl-L-arginyl-protein  (cytoplasm)
   Genes: Cau_ji_chr_2204
   Note: Included by getKEGGModelForOrganism (using HMMs)

95. L-leucyl-tRNA(Leu):[protein] N-terminal L-glutamate leucyltransferase, EC 2.3.2.29
   L-Leucyl-tRNA + L-Glutamyl-protein <-> tRNA(Leu) + L-Leucyl-L-glutamyl-protein  (cytoplasm)
   Genes: Cau_ji_chr_1814
   Note: Included by getKEGGModelForOrganism (using HMMs)

96. L-leucyl-tRNA(Leu):[protein] N-terminal L-aspartate leucyltransferase, EC 2.3.2.29
   L-Leucyl-tRNA + L-Aspartyl-protein <-> tRNA(Leu) + L-Leucyl-L-aspartyl-protein  (cytoplasm)
   Genes: Cau_ji_chr_1814
   Note: Included by getKEGGModelForOrganism (using HMMs)

97. (5-Glutamyl)-peptide:amino-acid 5-glutamyltransferase, EC 2.3.2.2
   Amino acid + Leukotriene C4 <-> 5-L-Glutamyl amino acid + Leukotriene D4  (cytoplasm)
   Genes: Cau_ji_chr_0741 or Cau_ji_chr_4019 or Cau_ji_chr_0680
   Note: Included by getKEGGModelForOrganism (using HMMs)

98. Monocarboxylic acid amide amidohydrolase, EC 3.5.1.4
   H2O + Monocarboxylic acid amide <-> Ammonia + Carboxylate  (cytoplasm)
   Genes: Cau_ji_chr_2589 or Cau_ji_chr_1403 or Cau_ji_chr_3001 or Cau_ji_chr_1027
   Note: Included by getKEGGModelForOrganism (using HMMs)

99. (S)-3-Methyl-2-oxopentanoate:[dihydrolipoyllysine-residue (2-methylpropanoyl)transferase] lipoyllysine 2-oxidoreductase (decarboxylating, acceptor-2-methylpropanoylating), EC 1.2.4.4
   (S)-3-Methyl-2-oxopentanoic acid + Enzyme N6-(lipoyl)lysine <-> CO2 + [Dihydrolipoyllysine-residue (2-methylpropanoyl)transferase] S-(2-methylbutanoyl)dihydrolipoyllysine  (cytoplasm)
   Genes: Cau_ji_chr_2409 or Cau_ji_chr_2408
   Note: Included by getKEGGModelForOrganism (using HMMs)

100. rxn03129, EC 1.3.99.-
   FAD + 3alpha,7alpha-Dihydroxy-5beta-cholestanoyl-CoA <-> FADH2 + (24E)-3alpha,7alpha-Dihydroxy-5beta-cholest-24-enoyl-CoA  (cytoplasm)
   Genes: Cau_ji_chr_1823 or Cau_ji_chr_1716 or Cau_ji_chr_4123
   Note: Included by getKEGGModelForOrganism (using HMMs)

101. rxn03148, EC 1.3.99.-
   FAD + 3alpha,7alpha,12alpha-Trihydroxy-5beta-cholestanoyl-CoA <-> FADH2 + (24E)-3alpha,7alpha,12alpha-Trihydroxy-5beta-cholest-24-enoyl-CoA  (cytoplasm)
   Genes: Cau_ji_chr_1823 or Cau_ji_chr_1716 or Cau_ji_chr_4123
   Note: Included by getKEGGModelForOrganism (using HMMs)

102. ATP:L-selenomethione S-adenosyltransferase, EC 2.5.1.6
   H2O + ATP + L-Selenomethionine <-> Orthophosphate + Diphosphate + Se-Adenosylselenomethionine  (cytoplasm)
   Genes: Cau_ji_chr_4228
   Note: Included by getKEGGModelForOrganism (using HMMs)

103. 4-Carboxy-4-hydroxy-2-oxoadipate hydro-lyase, EC 4.2.1.80
   4-Carboxy-4-hydroxy-2-oxoadipate <-> H2O + 4-Carboxy-2-oxo-3-hexenedioate  (cytoplasm)
   Genes: Cau_ji_chr_0684
   Note: Included by getKEGGModelForOrganism (using HMMs)

104. rxn03282, EC 1.1.1.1
   NAD+ + 3alpha,7alpha,26-Trihydroxy-5beta-cholestane <-> NADH + H+ + 3alpha,7alpha-Dihydroxy-5beta-cholestan-26-al  (cytoplasm)
   Genes: Cau_ji_chr_3767 or Cau_ji_chr_3990
   Note: Included by getKEGGModelForOrganism (using HMMs)

105. 3alpha,7alpha-Dihydroxy-5beta-cholestan-26-al:NAD+ oxidoreductase, EC 1.2.1.3
   H2O + NAD+ + 3alpha,7alpha-Dihydroxy-5beta-cholestan-26-al <-> NADH + H+ + 3alpha,7alpha-Dihydroxy-5beta-cholestanate  (cytoplasm)
   Genes: Cau_ji_chr_0486 or Cau_ji_chr_0845 or Cau_ji_chr_0846 or Cau_ji_pla_0425
   Note: Included by getKEGGModelForOrganism (using HMMs)

106. ATP:adenylylsulfate 3'-phosphotransferase, EC 2.7.1.25
   ATP + Adenylylselenate <-> ADP + 3'-Phosphoadenylylselenate  (cytoplasm)
   Genes: Cau_ji_chr_2804
   Note: Included by getKEGGModelForOrganism (using HMMs)

107. (5-L-glutamyl)-peptide:Se-Methylselenocysteine 5-glutamyltransferase, EC 2.3.2.2
   (5-L-Glutamyl)-peptide + Se-Methyl-L-selenocysteine <-> Peptide + gamma-Glutamyl-Se-methylselenocysteine  (cytoplasm)
   Genes: Cau_ji_chr_0741 or Cau_ji_chr_4019 or Cau_ji_chr_0680
   Note: Included by getKEGGModelForOrganism (using HMMs)

108. Se-Adenosylselenohomocysteine hydrolase, EC 3.3.1.1
   H2O + Se-Adenosyl-L-selenohomocysteine <-> Adenosine + Selenohomocysteine  (cytoplasm)
   Genes: Cau_ji_chr_0147
   Note: Included by getKEGGModelForOrganism (using HMMs)

109. Cyanoglycoside glucohydrolase, EC 3.2.1.21
   H2O + Cyanoglycoside <-> D-Glucose + Cyanohydrin  (cytoplasm)
   Genes: Cau_ji_chr_1425 or Cau_ji_chr_2740 or Cau_ji_chr_3389 or Cau_ji_chr_4323 or Cau_ji_chr_1130 or Cau_ji_chr_2606 or Cau_ji_pla_0463
   Note: Included by getKEGGModelForOrganism (using HMMs)

110. alpha-D-Glucoside glucohydrolase, EC 3.2.1.20, 3.2.1.48
   H2O + Sucrose <-> D-Glucose + D-Fructose  (cytoplasm)
   Genes: Cau_ji_chr_4083 or Cau_ji_pla_0303
   Note: Included by getKEGGModelForOrganism (using HMMs)

111. alpha-D-Glucoside glucohydrolase, EC 3.2.1.22
   H2O + Melibiose <-> D-Glucose + D-Galactose  (cytoplasm)
   Genes: Cau_ji_chr_1893
   Note: Included by getKEGGModelForOrganism (using HMMs)

112. alpha,alpha-Trehalose-6-phosphate phosphoglucohydrolase, EC 3.2.1.93, 3.2.1.122
   H2O + Trehalose 6-phosphate <-> D-Glucose + D-Glucose 6-phosphate  (cytoplasm)
   Genes: Cau_ji_chr_4083
   Note: Included by getKEGGModelForOrganism (using HMMs)

113. Lactose galactohydrolase, EC 3.2.1.23, 3.2.1.108
   H2O + LACT <-> D-Glucose + D-Galactose  (cytoplasm)
   Genes: Cau_ji_chr_0738 or Cau_ji_chr_1185
   Note: Included by getKEGGModelForOrganism (using HMMs)

114. D-glucose-6-phosphate:NADP+ 1-oxidoreductase, EC 1.1.1.49, 1.1.1.363
   NADP+ + D-Glucose 6-phosphate <-> NADPH + H+ + D-Glucono-1,5-lactone 6-phosphate  (cytoplasm)
   Genes: Cau_ji_chr_3076
   Note: Included by getKEGGModelForOrganism (using HMMs)

115. D-glucose-6-phosphate:NAD+ 1-oxidoreductase, EC 1.1.1.363, 1.1.1.388
   NAD+ + D-Glucose 6-phosphate <-> NADH + H+ + D-Glucono-1,5-lactone 6-phosphate  (cytoplasm)
   Genes: Cau_ji_chr_2758
   Note: Included by getKEGGModelForOrganism (using HMMs)

116. ADP-alpha-D-glucose:D-glucose-6-phosphate 1-alpha-D-glucosyltransferase (configuration-retaining), EC 2.4.1.347
   D-Glucose 6-phosphate + ADP-glucose <-> ADP + alpha,alpha'-Trehalose 6-phosphate  (cytoplasm)
   Genes: Cau_ji_chr_2778
   Note: Included by getKEGGModelForOrganism (using HMMs)

117. rxn03874, EC 4.2.1.17
   H2O + Crotonoyl-CoA <-> 3-Hydroxybutanoyl-CoA  (cytoplasm)
   Genes: Cau_ji_chr_4637 or Cau_ji_chr_2663 or Cau_ji_chr_1069 or Cau_ji_chr_4634
   Note: Included by getKEGGModelForOrganism (using HMMs)

118. (S)-3-Hydroxybutanoyl-CoA:NADP+ oxidoreductase, EC 1.1.1.157
   NADP+ + 3-Hydroxybutanoyl-CoA <-> NADPH + H+ + Acetoacetyl-CoA  (cytoplasm)
   Genes: Cau_ji_chr_0792
   Note: Included by getKEGGModelForOrganism (using HMMs)

119. 3-aminobutanoyl-CoA:2-oxoglutarate aminotransferase, EC 2.6.1.111
   2-Oxoglutarate + 3-Aminobutanoyl-CoA <-> L-Glutamate + Acetoacetyl-CoA  (cytoplasm)
   Genes: Cau_ji_chr_2674
   Note: Included by getKEGGModelForOrganism (using HMMs)

120. L-Lysine:2-oxoglutarate 6-aminotransferase, EC 2.6.1.36
   2-Oxoglutarate + L-Lysine <-> L-Glutamate + L-2-Aminoadipate 6-semialdehyde  (cytoplasm)
   Genes: Cau_ji_chr_1636
   Note: Included by getKEGGModelForOrganism (using HMMs)

121. L-glutamate:ferredoxin oxidoreductase (deaminating), EC 1.4.7.1
   H2O + L-Glutamate + 2 Oxidized ferredoxin <-> Ammonia + 2-Oxoglutarate + 2 H+ + 2 Reduced ferredoxin  (cytoplasm)
   Genes: Cau_ji_chr_4507
   Note: Included by getKEGGModelForOrganism (using HMMs)

122. 2-oxoglutarate:NAD+ 2-oxidoreductase (CoA-succinylating);, EC 1.2.1.105
   NAD+ + CoA + 2-Oxoglutarate <-> NADH + CO2 + H+ + Succinyl-CoA  (cytoplasm)
   Genes: Cau_ji_chr_4368 or Cau_ji_chr_4363 or Cau_ji_chr_2404 or Cau_ji_chr_4367
   Note: Included by getKEGGModelForOrganism (using HMMs)

123. succinyl-CoA:(R)-citramalate CoA-transferase, EC 2.8.3.20
   Succinyl-CoA + (R)-2-Methylmalate <-> Succinate + (3R)-Citramalyl-CoA  (cytoplasm)
   Genes: Cau_ji_chr_4179
   Note: Included by getKEGGModelForOrganism (using HMMs)

124. succinyl-CoA:(R)-malate CoA-transferase, EC 2.8.3.20
   Succinyl-CoA + (R)-Malate <-> Succinate + (R)-Malyl-CoA  (cytoplasm)
   Genes: Cau_ji_chr_4179
   Note: Included by getKEGGModelForOrganism (using HMMs)

125. transport mechanism
   Succinate [periplasm] + H+ [periplasm] <-> Succinate [cytoplasm] + H+ [cytoplasm]

126. N-(4-oxoglutaryl)-L-cysteinylglycine amidohydrolase, EC 3.5.1.128
   H2O + N-(4-Oxoglutaryl)-L-cysteinylglycine <-> 2-Oxoglutarate + Cys-Gly  (cytoplasm)
   Genes: Cau_ji_chr_3524
   Note: Included by getKEGGModelForOrganism (using HMMs)

127. reactions with specific transport mechanism
   2-Oxoglutarate [periplasm] + H+ [periplasm] <-> 2-Oxoglutarate [cytoplasm] + H+ [cytoplasm]

128. hydrogen:ferredoxin oxidoreductase;, EC 1.12.7.2, 1.12.99.-
   2 H+ + 2 Reduced ferredoxin <-> 2 Oxidized ferredoxin + Hydrogen  (cytoplasm)
   Genes: Cau_ji_chr_2477
   Note: Included by getKEGGModelForOrganism (using HMMs)

129. Hydrogen-sulfide:ferredoxin oxidoreductase, EC 1.8.7.1
   3 H2O + 6 Oxidized ferredoxin + Hydrogen selenide <-> 8 H+ + 6 Reduced ferredoxin + Selenite  (cytoplasm)
   Genes: Cau_ji_chr_1524
   Note: Included by getKEGGModelForOrganism (using HMMs)

130. flaviolin,reduced ferredoxin:oxygen oxidoreductase, EC 1.14.19.69
   Oxygen + 2 H+ + 2 Reduced ferredoxin + 2 Flaviolin <-> 2 H2O + 2 Oxidized ferredoxin + 3,3'-Biflaviolin  (cytoplasm)
   Genes: Cau_ji_chr_0427
   Note: Included by getKEGGModelForOrganism (using HMMs)

131. flaviolin,reduced ferredoxin:oxygen oxidoreductase, EC 1.14.19.69
   Oxygen + 2 H+ + 2 Reduced ferredoxin + 2 Flaviolin <-> 2 H2O + 2 Oxidized ferredoxin + 3,8'-Biflaviolin  (cytoplasm)
   Genes: Cau_ji_chr_0427
   Note: Included by getKEGGModelForOrganism (using HMMs)

132. beta-carotene,reduced ferredoxin [iron-sulfur] cluster:oxygen 3-oxidoreductase, EC 1.14.15.24
   2 Oxygen + 2 H+ + 4 Reduced ferredoxin + beta-Carotene <-> 2 H2O + 4 Oxidized ferredoxin + Zeaxanthin  (cytoplasm)
   Genes: Cau_ji_chr_2839
   Note: Included by getKEGGModelForOrganism (using HMMs)

133. ED_C00138
   Reduced ferredoxin <-> H+ + Oxidized ferredoxin + 2 e- + Sulfur donor  (cytoplasm)

134. 4-(phosphonooxy)threonine:NAD oxidoreductase, EC 1.1.1.262
   NAD+ + O-Phospho-4-hydroxy-L-threonine <-> NADH + CO2 + H+ + 3-Amino-2-oxopropyl phosphate  (cytoplasm)
   Genes: Cau_ji_chr_2166
   Note: Included by getKEGGModelForOrganism (using HMMs)

135. UDP-N-acetyl-D-mannosamine:N-acetyl-beta-D-glucosaminyldiphosphoundecaprenol beta-1,4-N-acetylmannosaminyltransferase, EC 2.4.1.187
   N-Acetyl-D-glucosaminyldiphosphoundecaprenol + UDP-N-acetyl-D-mannosamine <-> (GlcNAc)1(ManNAc)1(PP-Und)1 + UDP  (cytoplasm)
   Genes: Cau_ji_chr_0012 or Cau_ji_pla_0529
   Note: Included by getKEGGModelForOrganism (using HMMs)

136. R06173, EC 2.4.1.227
   (MurNAc)1(D-Ala-D-Ala-Lys-gamma-D-Glu-Ala)1(PP-Und)1 + UDP-N-acetylglucosamine <-> (GlcNAc)1(MurNAc)1(D-Ala-D-Ala-Lys-gamma-D-Glu-Ala)1(PP-Und)1 + UDP  (cytoplasm)
   Genes: Cau_ji_chr_1084
   Note: Included by getKEGGModelForOrganism (using HMMs)

137. R06174_c, EC 2.4.1.227
   (MurNAc)1(D-Ala-D-Ala-A2pm-gamma-D-Glu-Ala)1(PP-Und)1 + UDP-N-acetylglucosamine <-> (GlcNAc)1(MurNAc)1(D-Ala-D-Ala-A2pm-gamma-D-Glu-Ala)1(PP-Und)1 + UDP  (cytoplasm)
   Genes: Cau_ji_chr_1084
   Note: Included by getKEGGModelForOrganism (using HMMs)

138. rxn04472, EC 1.14.13.22
   NADPH + Oxygen + H+ + 2-Hydroxycyclohexan-1-one <-> H2O + NADP+ + 1-Oxa-2-oxo-3-hydroxycycloheptane  (cytoplasm)
   Genes: Cau_ji_chr_2563
   Note: Included by getKEGGModelForOrganism (using HMMs)

139. (E)-octaprenyl-diphosphate:isopentenyl-diphosphate octaprenyltranstransferase, EC 2.5.1.84, 2.5.1.85
   Isopentenyl diphosphate + all-trans-Octaprenyl diphosphate <-> Diphosphate + all-trans-Nonaprenyl diphosphate  (cytoplasm)
   Genes: Cau_ji_chr_1448
   Note: Included by getKEGGModelForOrganism (using HMMs)

140. GTP:GTP guanylyltransferase, EC 2.7.7.65
   2 GTP <-> 2 Diphosphate + 3',5'-Cyclic diGMP  (cytoplasm)
   Genes: Cau_ji_chr_3016 or Cau_ji_chr_0626 or Cau_ji_chr_2397 or Cau_ji_chr_3560
   Note: Included by getKEGGModelForOrganism (using HMMs)

141. cyclic bis(3->5')diguanylate 3-guanylylhydrolase, EC 3.1.4.52
   H2O + 3',5'-Cyclic diGMP <-> 5'-Phosphoguanylyl(3'->5')guanosine  (cytoplasm)
   Genes: Cau_ji_chr_0626 or Cau_ji_chr_3770 or Cau_ji_chr_0016 or Cau_ji_chr_3603
   Note: Included by getKEGGModelForOrganism (using HMMs)

142. tRNA containing 5-carboxymethylaminomethyl-2-thiouridine:oxygen oxidoreductase, EC 1.5.3.-
   H2O + Oxygen + tRNA containing 5-carboxymethylaminomethyl-2-thiouridine <-> Hydrogen peroxide + Glyoxylate + tRNA containing 5-aminomethyl-2-thiouridine  (cytoplasm)
   Genes: Cau_ji_chr_3595
   Note: Included by getKEGGModelForOrganism (using HMMs)

143. 2-dehydro-L-idonate:NADP+ 5-oxidoreductase, EC 1.1.1.274, 1.1.1.346
   NADP+ + 2-Dehydro-L-idonate <-> NADPH + H+ + 2,5-Didehydro-D-gluconate  (cytoplasm)
   Genes: Cau_ji_chr_4039
   Note: Included by getKEGGModelForOrganism (using HMMs)

144. S-(hydroxymethyl)mycothiol:NAD+ oxidoreductase, EC 1.1.1.306
   NAD+ + S-(Hydroxymethyl)mycothiol <-> NADH + H+ + S-Formylmycothiol  (cytoplasm)
   Genes: Cau_ji_chr_3767
   Note: Included by getKEGGModelForOrganism (using HMMs)

145. anhydrochlortetracycline,NADPH:oxygen oxidoreductase (6-hydroxylating), EC 1.14.13.38
   NADPH + Oxygen + H+ + Anhydrochlortetracycline <-> H2O + NADP+ + 5a,11a-Dehydrochlortetracycline  (cytoplasm)
   Genes: Cau_ji_chr_4142
   Note: Included by getKEGGModelForOrganism (using HMMs)

146. CTP,CTP,ATP:tRNA cytidylyl,cytidylyl,adenylyltransferase, EC 2.7.7.72
   ATP + 2 CTP + tRNA precursor <-> 3 Diphosphate + tRNA with a 3' CCA end  (cytoplasm)
   Genes: Cau_ji_chr_3821
   Note: Included by getKEGGModelForOrganism (using HMMs)

147. ATP:tRNA adenylyltransferase, EC 2.7.7.72
   ATP + tRNA with a 3' CC end <-> Diphosphate + tRNA with a 3' CCA end  (cytoplasm)
   Genes: Cau_ji_chr_3821
   Note: Included by getKEGGModelForOrganism (using HMMs)

148. CTP:tRNA cytidylyltransferase, EC 2.7.7.72
   CTP + tRNA precursor <-> Diphosphate + tRNA with a 3' cytidine  (cytoplasm)
   Genes: Cau_ji_chr_3821
   Note: Included by getKEGGModelForOrganism (using HMMs)

149. CTP:tRNA cytidylyltransferase, EC 2.7.7.72
   CTP + tRNA with a 3' cytidine <-> Diphosphate + tRNA with a 3' CC end  (cytoplasm)
   Genes: Cau_ji_chr_3821
   Note: Included by getKEGGModelForOrganism (using HMMs)

150. D-amino acid:quinone oxidoreductase (deaminating), EC 1.4.5.1
   H2O + D-Amino acid + Quinone <-> Ammonia + 2-Oxo acid + Hydroquinone (C15603)  (cytoplasm)
   Genes: Cau_ji_pla_0416
   Note: Included by getKEGGModelForOrganism (using HMMs)

151. carbon-monoxide:quinone oxidoreductase, EC 1.2.5.3
   H2O + CO + Quinone <-> CO2 + Hydroquinone (C15603)  (cytoplasm)
   Genes: Cau_ji_chr_3988 or Cau_ji_chr_3518 or Cau_ji_chr_1021 or Cau_ji_chr_3958 or Cau_ji_chr_1020 or Cau_ji_chr_3960 or Cau_ji_chr_3516 or Cau_ji_chr_3986 or Cau_ji_chr_4208 or Cau_ji_chr_3959
   Note: Included by getKEGGModelForOrganism (using HMMs)

152. ubiquinol:oxygen oxidoreductase (non-electrogenic), EC 1.10.3.11
   Oxygen + 2 Ubiquinol <-> 2 H2O + 2 Ubiquinone  (cytoplasm)
   Genes: Cau_ji_chr_0163 or Cau_ji_pla_0124
   Note: Included by getKEGGModelForOrganism (using HMMs)

153. all-trans-8'-apo-beta-carotenal:oxygen 15,15'-oxidoreductase (bond-cleaving), EC 1.13.11.75
   Oxygen + all-trans-8'-Apo-beta-carotenal <-> Retinal + (2E,4E,6E)-2,6-Dimethylocta-2,4,6-trienedial  (cytoplasm)
   Genes: Cau_ji_chr_3254
   Note: Included by getKEGGModelForOrganism (using HMMs)

154. UDP-glucose:ditrans,octacis-undecaprenyl-phosphate glucose phosphotransferase, EC 2.7.8.31
   UDP-glucose + di-trans,poly-cis-Undecaprenyl phosphate <-> UMP + alpha-D-Glucopyranosyl-diphospho-ditrans,octacis-undecaprenol  (cytoplasm)
   Genes: Cau_ji_chr_2985 or Cau_ji_pla_0495
   Note: Included by getKEGGModelForOrganism (using HMMs)

155. UDP-N,N'-diacetylbacillosamine:tritrans,heptacis-undecaprenyl-phosphate N,N'-diacetylbacillosamine transferase, EC 2.7.8.36
   UDP-N,N'-Diacetylbacillosamine + tritrans,heptacis-Undecaprenyl phosphate <-> UMP + N,N'-Diacetyl-alpha-D-bacillosaminyldiphospho-tritrans,heptacis-undecaprenol  (cytoplasm)
   Genes: Cau_ji_chr_2985 or Cau_ji_pla_0495 or Cau_ji_chr_2800
   Note: Included by getKEGGModelForOrganism (using HMMs)

156. UDP-N-acetyl-D-glucosamine:protein-O-beta-N-acetyl-D-glucosaminyl transferase, EC 2.4.1.255
   UDP-N-acetyl-alpha-D-glucosamine + [Protein]-L-serine <-> UDP + [Protein]-3-O-(N-acetyl-D-glucosaminyl)-L-serine  (cytoplasm)
   Genes: Cau_ji_chr_4620
   Note: Included by getKEGGModelForOrganism (using HMMs)

157. 4,4'-diapophytoene:FAD oxidoreductase, EC 1.3.8.2
   4 FAD + 4,4'-Diapophytoene <-> 4 FADH2 + 4,4'-Diapolycopene  (cytoplasm)
   Genes: Cau_ji_chr_2837
   Note: Included by getKEGGModelForOrganism (using HMMs)

158. (3R)-3-hydroxyacyl-CoA hydro-lyase, EC 4.2.1.119
   (3R)-3-Hydroxyacyl-CoA <-> H2O + trans-2,3-Dehydroacyl-CoA  (cytoplasm)
   Genes: Cau_ji_chr_1481
   Note: Included by getKEGGModelForOrganism (using HMMs)

159. very-long-chain acyl-CoA:NADP+ oxidoreductase
   NADPH + H+ + trans-2,3-Dehydroacyl-CoA <-> NADP+ + Long-chain acyl-CoA  (cytoplasm)

160. long-chain acyl-CoA:NADPH reductase
   2 NADPH + 2 H+ + Long-chain acyl-CoA <-> 2 NADP+ + CoA + Long-chain alcohol  (cytoplasm)

161. long-chain-alcohol:NAD+ oxidoreductase
   H2O + 2 NAD+ + Long-chain alcohol <-> 2 NADH + 2 H+ + Long-chain carboxylate  (cytoplasm)

162. 4,4'-diapophytoene:FAD oxidoreductase, EC 1.3.8.2
   FAD + 4,4'-Diapophytoene <-> FADH2 + 4,4'-Diapophytofluene  (cytoplasm)
   Genes: Cau_ji_chr_2837
   Note: Included by getKEGGModelForOrganism (using HMMs)

163. 4,4'-diapophytoene:FAD oxidoreductase, EC 1.3.8.2
   FAD + 4,4'-Diapophytofluene <-> FADH2 + 4,4'-Diapo-zeta-carotene  (cytoplasm)
   Genes: Cau_ji_chr_2837
   Note: Included by getKEGGModelForOrganism (using HMMs)

164. 4,4'-diapophytoene:FAD oxidoreductase, EC 1.3.8.2
   FAD + 4,4'-Diapo-zeta-carotene <-> FADH2 + 4,4'-Diaponeurosporene  (cytoplasm)
   Genes: Cau_ji_chr_2837
   Note: Included by getKEGGModelForOrganism (using HMMs)

165. (R)-2-hydroxybutane-1,2,4-tricarboxylate hydro-lyase [(1R,2S)-1-hydroxybutane-1,2,4-tricarboxylate-forming], EC 4.2.1.114
   (R)-2-Hydroxybutane-1,2,4-tricarboxylate <-> Homoisocitrate  (cytoplasm)
   Genes: Cau_ji_chr_4384
   Note: Included by getKEGGModelForOrganism (using HMMs)

166. (1R,2S)-1-hydroxybutane-1,2,4-tricarboxylate:NAD+ oxidoreductase (decarboxylating), EC 1.1.1.87, 1.1.1.286
   NAD+ + Homoisocitrate -> NADH + H+ + Oxaloglutarate  (cytoplasm)
   Genes: Cau_ji_chr_4388
   Note: Included by getKEGGModelForOrganism (using HMMs)

167. (1R,2S)-1-hydroxybutane-1,2,4-tricarboxylate:NAD+ oxidoreductase (decarboxylating), EC 1.1.1.87, 1.1.1.286
   Oxaloglutarate -> CO2 + 2-Oxoadipate  (cytoplasm)
   Genes: Cau_ji_chr_4388
   Note: Included by getKEGGModelForOrganism (using HMMs)

168. CMP-3-deoxy-D-manno-oct-2-ulosonate:(KDO)2-lipid IVA 3-deoxy-D-manno-oct-2-ulosonate transferase [(2->8) glycosidic bond-forming], EC 2.4.99.14
   CMP-3-deoxy-D-manno-octulosonate + KDO2-lipid IVA <-> CMP + alpha-Kdo-(2->8)-alpha-Kdo-(2->4)-alpha-Kdo-(2->6)-lipid IVA  (cytoplasm)
   Genes: Cau_ji_chr_0368
   Note: Included by getKEGGModelForOrganism (using HMMs)

169. (KDO)2-lipid IVA (2-8) 3-deoxy-D-manno-octulosonic acid transferase, EC 2.4.99.14
   CMP-3-deoxy-D-manno-octulosonate + kdo2-lipid iva <-> CMP + Kdo3-lipid IVA  (cytoplasm)
   Genes: Cau_ji_chr_0368
   Note: Included by getKEGGModelForOrganism (using HMMs)

170. CMP-3-deoxy-D-manno-oct-2-ulosonate:(KDO)3-lipid IVA 3-deoxy-D-manno-oct-2-ulosonate transferase [(2->4) glycosidic bond-forming], EC 2.4.99.15
   CMP-3-deoxy-D-manno-octulosonate + Kdo3-lipid IVA <-> CMP + G13061  (cytoplasm)
   Genes: Cau_ji_chr_0368
   Note: Included by getKEGGModelForOrganism (using HMMs)

171. L-gulono-1,4-lactone:oxygen 3-oxidoreductase, EC 1.1.3.8
   Oxygen + L-Gulono-1,4-lactone -> Hydrogen peroxide + Ascorbate  (cytoplasm)
   Genes: Cau_ji_chr_2312
   Note: Included by getKEGGModelForOrganism (using HMMs)

172. glutaryl-CoA:electron-transfer flavoprotein 2,3-oxidoreductase, EC 1.3.8.6
   Glutaryl-CoA + Electron-transferring flavoprotein <-> Glutaconyl-1-CoA + Reduced electron-transferring flavoprotein  (cytoplasm)
   Genes: Cau_ji_chr_1823 or Cau_ji_chr_4110 or Cau_ji_chr_1716
   Note: Included by getKEGGModelForOrganism (using HMMs)

173. trans,octacis-decaprenylphospho-beta-D-ribofuranose 5-phosphate:diphosphate phospho-alpha-D-ribosyltransferase, EC 2.4.2.45
   5-Phospho-alpha-D-ribose 1-diphosphate + Decaprenol phosphate <-> Diphosphate + trans,octacis-Decaprenylphospho-beta-D-ribofuranose 5-phosphate  (cytoplasm)
   Genes: Cau_ji_chr_4530
   Note: Included by getKEGGModelForOrganism (using HMMs)

174. adrenodoxin:NADP+ oxidoreductase, EC 1.18.1.2, 1.18.1.6
   NADP+ + H+ + 2 Reduced adrenal ferredoxin <-> NADPH + 2 Oxidized adrenal ferredoxin  (cytoplasm)
   Genes: Cau_ji_chr_3695
   Note: Included by getKEGGModelForOrganism (using HMMs)

175. (2R,3S)-3-isopropylmalate hydro-lyase (2-isopropylmaleate-forming), EC 4.2.1.33
   alpha-Isopropylmalate -> (2R,3S)-3-Isopropylmalate  (cytoplasm)
   Genes: Cau_ji_chr_4384 or Cau_ji_chr_4386
   Note: Included by getKEGGModelForOrganism (using HMMs)

176. (2R,3S)-3-isopropylmalate:NAD+ oxidoreductase, EC 1.1.1.85
   NAD+ + (2R,3S)-3-Isopropylmalate -> NADH + CO2 + H+ + 4-Methyl-2-oxopentanoate  (cytoplasm)
   Genes: Cau_ji_chr_4388
   Note: Included by getKEGGModelForOrganism (using HMMs)

177. 4-methyl-2-oxopentanoate:[dihydrolipoyllysine-residue (2-methylpropanoyl)transferase] lipoyllysine 2-oxidoreductase (decarboxylating, acceptor-2-methylpropanoylating), EC 1.2.4.4
   4-Methyl-2-oxopentanoate + Enzyme N6-(lipoyl)lysine <-> CO2 + [Dihydrolipoyllysine-residue (2-methylpropanoyl)transferase] S-(3-methylbutanoyl)dihydrolipoyllysine  (cytoplasm)
   Genes: Cau_ji_chr_2409 or Cau_ji_chr_2408
   Note: Included by getKEGGModelForOrganism (using HMMs)

178. dTDP-6-deoxy-beta-L-mannose:N-acetyl-alpha-D-glucosaminyl-diphospho-trans,octacis-decaprenol 3-alpha-L-rhamnosyltransferase, EC 2.4.1.289
   dTDP-L-rhamnose + N-Acetyl-alpha-D-glucosaminyl-diphospho-trans,octacis-decaprenol <-> dTDP + alpha-L-Rhamnopyranosyl-(1->3)-N-acetyl-alpha-D-glucosaminyl-diphospho-trans,octacis-decaprenol  (cytoplasm)
   Genes: Cau_ji_chr_4499 or Cau_ji_chr_0387
   Note: Included by getKEGGModelForOrganism (using HMMs)

179. geranylgeranyl-diphosphate:geranylgeranyl-diphosphate geranylgeranyltransferase (15-cis-phytoene forming), EC 2.5.1.32
   2 Geranylgeranyl diphosphate <-> 2 Diphosphate + 15-cis-Phytoene  (cytoplasm)
   Genes: Cau_ji_chr_2838
   Note: Included by getKEGGModelForOrganism (using HMMs)

180. tRNA-guanosine34:7-aminomethyl-7-carbaguanine tRNA-D-ribosyltransferase, EC 2.4.2.29
   tRNA guanine + 7-Aminomethyl-7-carbaguanine <-> Guanine + tRNA 7-aminomethyl-7-carbaguanine  (cytoplasm)
   Genes: Cau_ji_chr_2073
   Note: Included by getKEGGModelForOrganism (using HMMs)

181. RXN-13090
   H2O + Oxygen + 5-Hydroxymethyl-2-furaldehyde <-> Hydrogen peroxide + 5-Hydroxymethyl-2-furoate  (cytoplasm)
   Genes: Cau_ji_chr_3189 or Cau_ji_chr_0975
   Note: Included by getKEGGModelForOrganism (using HMMs)

182. tRNA(adenine34) aminohydrolase, EC 3.5.4.33
   H2O + tRNA adenine <-> Ammonia + tRNA hypoxanthine  (cytoplasm)
   Genes: Cau_ji_chr_0134
   Note: Included by getKEGGModelForOrganism (using HMMs)

183. (R)-(homo)2-citrate hydro-lyase [(-)-threo-Iso(homo)2-citrate forming], EC 4.2.1.114
   (R)-(Homo)2-citrate <-> (-)-threo-Iso(homo)2-citrate  (cytoplasm)
   Genes: Cau_ji_chr_4384
   Note: Included by getKEGGModelForOrganism (using HMMs)

184. (R)-(homo)3-citrate hydro-lyase [(-)-threo-Iso(homo)3-citrate forming], EC 4.2.1.114
   (R)-(Homo)3-citrate <-> (-)-threo-Iso(homo)3-citrate  (cytoplasm)
   Genes: Cau_ji_chr_4384
   Note: Included by getKEGGModelForOrganism (using HMMs)

185. O-phospho-L-serine:thiocarboxy-[sulfur-carrier protein] 2-amino-2-carboxyethyltransferase, EC 2.5.1.113
   O-Phospho-L-serine + Thiocarboxy-[sulfur-carrier protein] <-> Orthophosphate + [Sulfur-carrier protein]-Gly-NH-CH2-C(O)-S-L-cysteine  (cytoplasm)
   Genes: Cau_ji_chr_4474 or Cau_ji_chr_0052 or Cau_ji_pla_0247 or Cau_ji_pla_0287
   Note: Included by getKEGGModelForOrganism (using HMMs)

186. 2,3-dihydroxypropane-1-sulfonate:NAD+ 3-oxidoreductase, EC 1.1.1.373
   NAD+ + 2,3-Dihydroxypropane-1-sulfonate <-> NADH + H+ + 2-Hydroxy-3-oxopropane-1-sulfonate  (cytoplasm)
   Genes: Cau_ji_chr_1828
   Note: Included by getKEGGModelForOrganism (using HMMs)

187. 5'-triphospho-[mRNA] diphosphatase, EC 3.6.1.-
   H2O + 5'-Triphospho-[mRNA] <-> Diphosphate + 5'-Phospho-[mRNA]  (cytoplasm)
   Genes: Cau_ji_chr_0079
   Note: Included by getKEGGModelForOrganism (using HMMs)

188. L-allo-threonine:NADP+ 3-oxidoreductase (decarboxylating), EC 1.1.1.381
   NADP+ + L-Allothreonine <-> NADPH + CO2 + H+ + Aminoacetone  (cytoplasm)
   Genes: Cau_ji_pla_0077 or Cau_ji_chr_4419
   Note: Included by getKEGGModelForOrganism (using HMMs)

189. L-alanyl-D-glutamate epimerase, EC 5.1.1.20
   L-Alanyl-D-glutamate <-> L-Alanyl-L-glutamate  (cytoplasm)
   Genes: Cau_ji_chr_3258
   Note: Included by getKEGGModelForOrganism (using HMMs)

190. ATP:HCO3- phosphotransferase, EC 6.3.5.5
   ATP + HCO3- <-> ADP + Carboxyphosphate  (cytoplasm)
   Genes: Cau_ji_chr_0548 or Cau_ji_chr_3438
   Note: Included by getKEGGModelForOrganism (using HMMs)